Pantothenate and CoA biosynthesis - Hydrogenophaga sp. SL48
KEGG pathway hyx00770
Organism: Hydrogenophaga sp. SL48 (Prokaryotes > Bacteria > Betaproteobacteria > Hydrogenophaga)
Derived from the reference map by orthology, which does not show that the pathway is active here.
Only part of this genome's gene assignments is listed here.
Class: Metabolism > Metabolism of cofactors and vitamins

[Reactions]
Pyruvate => (S)-2-Acetolactate. (S)-2-Acetolactate + CO2 <=> 2 Pyruvate (R00226, EC 2.2.1.6). Catalysed by acetolactate synthase I/III small subunit: ilvN (IM738_07170).
